One subsystem of AGORA2 Escherichia coli LCT EC52, a genome-scale metabolic model of Escherichia coli LCT EC52, version 2.01: 5 reactions and 3 genes.

- CMP-N-acetyl-beta-neuraminate(2-) + ganglioside GM1 <-> CMP + GD1b + H+ in the cytosol. GD1b synthase, encoded by WP_000347211.1 or D833_RS0113935.
- N-Acetyl-D-galactosaminyl-1,4-beta-N-acetylneuraminyl-2,3-alpha-D- galactosyl-1,4-beta-D-glucosylceramide + CMP-N-acetyl-beta-neuraminate(2-) <-> CMP + GD2 + H+ in the cytosol. GD2 synthase, encoded by WP_000347211.1 or D833_RS0113935.
- CMP-N-acetyl-beta-neuraminate(2-) + GT1a <-> CMP + GQ1 + H+ in the cytosol. GQ1 synthase, encoded by D833_RS0113935 or WP_000347211.1.
- CMP-N-acetyl-beta-neuraminate(2-) + N-acetylneuraminosyl-D-galactosyl-N-acetyl-D-galactosaminyl-(N-acetylneuraminosyl)-D-galactosyl-D-glucosylceramide dianion <-> CMP + GT1b + H+ in the cytosol. GT1b synthase, encoded by WP_000347211.1 or D833_RS0113935.
- GT1b + H2O -> N-acetylneuraminate + GD1b in the cytosol. Sialidase, Cytosol (Neu2), encoded by WP_000871498.1.

Genes: WP_000347211.1, D833_RS0113935, WP_000871498.1

Subsystem: O-glycan degradation